Pathway: Fatty acid metabolism - Pseudomonas donghuensis
KEGG pathway pdw01212
Organism: Pseudomonas donghuensis (Prokaryotes > Bacteria > other Gammaproteobacteria > Pseudomonas)
The steps and any description are KEGG's general ones. This genome's genes are matched to them by orthology.
Class: Pathway map

## Fatty acid biosynthesis, elongation (module M00083, complete in this genome)
(1) Acetyl-[acyl-carrier protein] + Malonyl-[acyl-carrier protein] => Acetoacetyl-[acp]. Acetyl-[acyl-carrier protein] + Malonyl-[acyl-carrier protein] <=> Acetoacetyl-[acp] + CO2 + Acyl-carrier protein (R04355, EC 2.3.1.179, 2.3.1.41). Catalysed by 3-oxoacyl-[acyl-carrier-protein] synthase I: fabB (BV82_1055), BV82_2579; 3-oxoacyl-[acyl-carrier-protein] synthase II: BV82_2576, fabF (BV82_4054).
(2) Acetoacetyl-[acp] => (3R)-3-Hydroxybutanoyl-[acyl-carrier protein]. (3R)-3-Hydroxybutanoyl-[acyl-carrier protein] + NADP+ <=> Acetoacetyl-[acp] + NADPH + H+ (R04533, EC 1.1.1.100). Catalysed by 3-oxoacyl-[acyl-carrier protein] reductase: fabG (BV82_2577), BV82_2899, fabG (BV82_4056), BV82_4112, BV82_4707.
(3) (3R)-3-Hydroxybutanoyl-[acyl-carrier protein] => But-2-enoyl-[acyl-carrier protein]. (3R)-3-Hydroxybutanoyl-[acyl-carrier protein] <=> But-2-enoyl-[acyl-carrier protein] + H2O (R04428, EC 4.2.1.59). Catalysed by 3-hydroxyacyl-[acyl-carrier protein] dehydratase / trans-2-decenoyl-[acyl-carrier protein] isomerase: fabA (BV82_1056); 3-hydroxyacyl-[acyl-carrier-protein] dehydratase: fabZ (BV82_0541).
(4) But-2-enoyl-[acyl-carrier protein] => Butyryl-[acp]. Butyryl-[acp] + NAD+ <=> But-2-enoyl-[acyl-carrier protein] + NADH + H+ (R04429, EC 1.3.1.9). Catalysed by enoyl-[acyl-carrier protein] reductase / trans-2-enoyl-CoA reductase (NAD+): BV82_0177.
(5) Butyryl-[acp] + Malonyl-[acyl-carrier protein] => 3-Oxohexanoyl-[acp]. Butyryl-[acp] + Malonyl-[acyl-carrier protein] <=> 3-Oxohexanoyl-[acp] + CO2 + Acyl-carrier protein (R04952, EC 2.3.1.179, 2.3.1.41). Catalysed by 3-oxoacyl-[acyl-carrier-protein] synthase I: fabB, BV82_2579; 3-oxoacyl-[acyl-carrier-protein] synthase II: BV82_2576, fabF.
(6) 3-Oxohexanoyl-[acp] => (3R)-3-Hydroxyhexanoyl-[acyl-carrier protein]. (3R)-3-Hydroxyhexanoyl-[acyl-carrier protein] + NADP+ <=> 3-Oxohexanoyl-[acp] + NADPH + H+ (R04953, EC 1.1.1.100). Catalysed by 3-oxoacyl-[acyl-carrier protein] reductase: fabG, BV82_2899, BV82_4112, BV82_4707.
(7) (3R)-3-Hydroxyhexanoyl-[acyl-carrier protein] => trans-Hex-2-enoyl-[acp]. (3R)-3-Hydroxyhexanoyl-[acyl-carrier protein] <=> trans-Hex-2-enoyl-[acp] + H2O (R04954, EC 4.2.1.59). Catalysed by 3-hydroxyacyl-[acyl-carrier protein] dehydratase / trans-2-decenoyl-[acyl-carrier protein] isomerase: fabA; 3-hydroxyacyl-[acyl-carrier-protein] dehydratase: fabZ.
(8) trans-Hex-2-enoyl-[acp] => Hexanoyl-[acp]. Hexanoyl-[acp] + NAD+ <=> trans-Hex-2-enoyl-[acp] + NADH + H+ (R04955, EC 1.3.1.9). Catalysed by enoyl-[acyl-carrier protein] reductase / trans-2-enoyl-CoA reductase (NAD+): BV82_0177.
(9) Hexanoyl-[acp] + Malonyl-[acyl-carrier protein] => 3-Oxooctanoyl-[acp]. Hexanoyl-[acp] + Malonyl-[acyl-carrier protein] <=> 3-Oxooctanoyl-[acp] + CO2 + Acyl-carrier protein (R04957, EC 2.3.1.179, 2.3.1.41). Catalysed by 3-oxoacyl-[acyl-carrier-protein] synthase I: fabB, BV82_2579; 3-oxoacyl-[acyl-carrier-protein] synthase II: BV82_2576, fabF.
(10) 3-Oxooctanoyl-[acp] => (3R)-3-Hydroxyoctanoyl-[acyl-carrier protein]. (3R)-3-Hydroxyoctanoyl-[acyl-carrier protein] + NADP+ <=> 3-Oxooctanoyl-[acp] + NADPH + H+ (R04536, EC 1.1.1.100). Catalysed by 3-oxoacyl-[acyl-carrier protein] reductase: fabG, BV82_2899, BV82_4112, BV82_4707.
(11) (3R)-3-Hydroxyoctanoyl-[acyl-carrier protein] => trans-Oct-2-enoyl-[acp]. (3R)-3-Hydroxyoctanoyl-[acyl-carrier protein] <=> trans-Oct-2-enoyl-[acp] + H2O (R04537, EC 4.2.1.59). Catalysed by 3-hydroxyacyl-[acyl-carrier protein] dehydratase / trans-2-decenoyl-[acyl-carrier protein] isomerase: fabA; 3-hydroxyacyl-[acyl-carrier-protein] dehydratase: fabZ.
(12) trans-Oct-2-enoyl-[acp] => Octanoyl-[acp]. Octanoyl-[acp] + NAD+ <=> trans-Oct-2-enoyl-[acp] + NADH + H+ (R04958, EC 1.3.1.9). Catalysed by enoyl-[acyl-carrier protein] reductase / trans-2-enoyl-CoA reductase (NAD+): BV82_0177.
(13) Octanoyl-[acp] + Malonyl-[acyl-carrier protein] => 3-Oxodecanoyl-[acp]. Octanoyl-[acp] + Malonyl-[acyl-carrier protein] <=> 3-Oxodecanoyl-[acp] + CO2 + Acyl-carrier protein (R04960, EC 2.3.1.179, 2.3.1.41). Catalysed by 3-oxoacyl-[acyl-carrier-protein] synthase I: fabB, BV82_2579; 3-oxoacyl-[acyl-carrier-protein] synthase II: BV82_2576, fabF.
(14) 3-Oxodecanoyl-[acp] => (3R)-3-Hydroxydecanoyl-[acyl-carrier protein]. (3R)-3-Hydroxydecanoyl-[acyl-carrier protein] + NADP+ <=> 3-Oxodecanoyl-[acp] + NADPH (R04534, EC 1.1.1.100). Catalysed by 3-oxoacyl-[acyl-carrier protein] reductase: fabG, BV82_2899, BV82_4112, BV82_4707.
(15) (3R)-3-Hydroxydecanoyl-[acyl-carrier protein] => trans-Dec-2-enoyl-[acp]. (3R)-3-Hydroxydecanoyl-[acyl-carrier protein] <=> trans-Dec-2-enoyl-[acp] + H2O (R04535, EC 4.2.1.59). Catalysed by 3-hydroxyacyl-[acyl-carrier protein] dehydratase / trans-2-decenoyl-[acyl-carrier protein] isomerase: fabA; 3-hydroxyacyl-[acyl-carrier-protein] dehydratase: fabZ.
(16) trans-Dec-2-enoyl-[acp] => Decanoyl-[acp]. Decanoyl-[acp] + NAD+ <=> trans-Dec-2-enoyl-[acp] + NADH + H+ (R04961, EC 1.3.1.9). Catalysed by enoyl-[acyl-carrier protein] reductase / trans-2-enoyl-CoA reductase (NAD+): BV82_0177.
(17) Decanoyl-[acp] + Malonyl-[acyl-carrier protein] => 3-Oxododecanoyl-[acp]. Decanoyl-[acp] + Malonyl-[acyl-carrier protein] <=> 3-Oxododecanoyl-[acp] + CO2 + Acyl-carrier protein (R04963, EC 2.3.1.179, 2.3.1.41). Catalysed by 3-oxoacyl-[acyl-carrier-protein] synthase I: fabB, BV82_2579; 3-oxoacyl-[acyl-carrier-protein] synthase II: BV82_2576, fabF.
(18) 3-Oxododecanoyl-[acp] => (3R)-3-Hydroxydodecanoyl-[acyl-carrier protein]. (3R)-3-Hydroxydodecanoyl-[acyl-carrier protein] + NADP+ <=> 3-Oxododecanoyl-[acp] + NADPH + H+ (R04964, EC 1.1.1.100). Catalysed by 3-oxoacyl-[acyl-carrier protein] reductase: fabG, BV82_2899, BV82_4112, BV82_4707.
(19) (3R)-3-Hydroxydodecanoyl-[acyl-carrier protein] => trans-Dodec-2-enoyl-[acp]. (3R)-3-Hydroxydodecanoyl-[acyl-carrier protein] <=> trans-Dodec-2-enoyl-[acp] + H2O (R04965, EC 4.2.1.59). Catalysed by 3-hydroxyacyl-[acyl-carrier protein] dehydratase / trans-2-decenoyl-[acyl-carrier protein] isomerase: fabA; 3-hydroxyacyl-[acyl-carrier-protein] dehydratase: fabZ.
(20) trans-Dodec-2-enoyl-[acp] => Dodecanoyl-[acyl-carrier protein]. Dodecanoyl-[acyl-carrier protein] + NAD+ <=> trans-Dodec-2-enoyl-[acp] + NADH + H+ (R04724, EC 1.3.1.9). Catalysed by enoyl-[acyl-carrier protein] reductase / trans-2-enoyl-CoA reductase (NAD+): BV82_0177.
(21) Dodecanoyl-[acyl-carrier protein] + Malonyl-[acyl-carrier protein] => 3-Oxotetradecanoyl-[acp]. Dodecanoyl-[acyl-carrier protein] + Malonyl-[acyl-carrier protein] <=> 3-Oxotetradecanoyl-[acp] + CO2 + Acyl-carrier protein (R04726, EC 2.3.1.179, 2.3.1.41). Catalysed by 3-oxoacyl-[acyl-carrier-protein] synthase I: fabB, BV82_2579; 3-oxoacyl-[acyl-carrier-protein] synthase II: BV82_2576, fabF.
(22) 3-Oxotetradecanoyl-[acp] => (3R)-3-Hydroxytetradecanoyl-[acyl-carrier protein]. (3R)-3-Hydroxytetradecanoyl-[acyl-carrier protein] + NADP+ <=> 3-Oxotetradecanoyl-[acp] + NADPH + H+ (R04566, EC 1.1.1.100). Catalysed by 3-oxoacyl-[acyl-carrier protein] reductase: fabG, BV82_2899, BV82_4112, BV82_4707.
(23) (3R)-3-Hydroxytetradecanoyl-[acyl-carrier protein] => trans-Tetradec-2-enoyl-[acp]. (3R)-3-Hydroxytetradecanoyl-[acyl-carrier protein] <=> trans-Tetradec-2-enoyl-[acp] + H2O (R04568, EC 4.2.1.59). Catalysed by 3-hydroxyacyl-[acyl-carrier protein] dehydratase / trans-2-decenoyl-[acyl-carrier protein] isomerase: fabA; 3-hydroxyacyl-[acyl-carrier-protein] dehydratase: fabZ.
(24) trans-Tetradec-2-enoyl-[acp] => Tetradecanoyl-[acp]. Tetradecanoyl-[acp] + NAD+ <=> trans-Tetradec-2-enoyl-[acp] + NADH + H+ (R04966, EC 1.3.1.9). Catalysed by enoyl-[acyl-carrier protein] reductase / trans-2-enoyl-CoA reductase (NAD+): BV82_0177.
(25) Tetradecanoyl-[acp] + Malonyl-[acyl-carrier protein] => 3-Oxohexadecanoyl-[acp]. Tetradecanoyl-[acp] + Malonyl-[acyl-carrier protein] <=> 3-Oxohexadecanoyl-[acp] + CO2 + Acyl-carrier protein (R04968, EC 2.3.1.179, 2.3.1.41). Catalysed by 3-oxoacyl-[acyl-carrier-protein] synthase I: fabB, BV82_2579; 3-oxoacyl-[acyl-carrier-protein] synthase II: BV82_2576, fabF.
(26) 3-Oxohexadecanoyl-[acp] => (3R)-3-Hydroxypalmitoyl-[acyl-carrier protein]. (3R)-3-Hydroxypalmitoyl-[acyl-carrier protein] + NADP+ <=> 3-Oxohexadecanoyl-[acp] + NADPH + H+ (R04543, EC 1.1.1.100). Catalysed by 3-oxoacyl-[acyl-carrier protein] reductase: fabG, BV82_2899, BV82_4112, BV82_4707.
(27) (3R)-3-Hydroxypalmitoyl-[acyl-carrier protein] => trans-Hexadec-2-enoyl-[acp]. (3R)-3-Hydroxypalmitoyl-[acyl-carrier protein] <=> trans-Hexadec-2-enoyl-[acp] + H2O (R04544, EC 4.2.1.59). Catalysed by 3-hydroxyacyl-[acyl-carrier protein] dehydratase / trans-2-decenoyl-[acyl-carrier protein] isomerase: fabA; 3-hydroxyacyl-[acyl-carrier-protein] dehydratase: fabZ.
(28) trans-Hexadec-2-enoyl-[acp] => Hexadecanoyl-[acp]. Hexadecanoyl-[acp] + NAD+ <=> trans-Hexadec-2-enoyl-[acp] + NADH + H+ (R04969, EC 1.3.1.9). Catalysed by enoyl-[acyl-carrier protein] reductase / trans-2-enoyl-CoA reductase (NAD+): BV82_0177.

## beta-Oxidation (module M00087, complete in this genome)
(1) Palmitoyl-CoA => trans-Hexadec-2-enoyl-CoA. Palmitoyl-CoA + FAD <=> trans-Hexadec-2-enoyl-CoA + FADH2 (R01279, EC 1.3.8.7, 1.3.99.-). Catalysed by acyl-CoA dehydrogenase: BV82_1204, BV82_5124; acyl-CoA dehydrogenase: BV82_4079.
(2) trans-Hexadec-2-enoyl-CoA <=> (S)-3-Hydroxyhexadecanoyl-CoA. (S)-3-Hydroxyhexadecanoyl-CoA <=> trans-Hexadec-2-enoyl-CoA + H2O (R04738, EC 4.2.1.17). Catalysed by enoyl-CoA hydratase: BV82_1127, BV82_5061; 3-hydroxyacyl-CoA dehydrogenase / enoyl-CoA hydratase / 3-hydroxybutyryl-CoA epimerase / enoyl-CoA isomerase: fadB (BV82_3910).
(3) (S)-3-Hydroxyhexadecanoyl-CoA <=> 3-Oxopalmitoyl-CoA. (S)-3-Hydroxyhexadecanoyl-CoA + NAD+ <=> 3-Oxopalmitoyl-CoA + NADH + H+ (R04737, EC 1.1.1.35). Catalysed by 3-hydroxyacyl-CoA dehydrogenase / enoyl-CoA hydratase / 3-hydroxybutyryl-CoA epimerase / enoyl-CoA isomerase: fadB.
(4) 3-Oxopalmitoyl-CoA <=> Tetradecanoyl-CoA + Acetyl-CoA. Tetradecanoyl-CoA + Acetyl-CoA <=> CoA + 3-Oxopalmitoyl-CoA (R03991, EC 2.3.1.16). Catalysed by acetyl-CoA acyltransferase: fadA (BV82_3909).
(5) Tetradecanoyl-CoA => trans-Tetradec-2-enoyl-CoA. Tetradecanoyl-CoA + FAD <=> trans-Tetradec-2-enoyl-CoA + FADH2 (R03990, EC 1.3.8.7, 1.3.99.-). Catalysed by acyl-CoA dehydrogenase: BV82_1204, BV82_5124; acyl-CoA dehydrogenase: BV82_4079.
(6) trans-Tetradec-2-enoyl-CoA <=> (S)-3-Hydroxytetradecanoyl-CoA. (S)-3-Hydroxytetradecanoyl-CoA <=> trans-Tetradec-2-enoyl-CoA + H2O (R04740, EC 4.2.1.17). Catalysed by enoyl-CoA hydratase: BV82_1127, BV82_5061; 3-hydroxyacyl-CoA dehydrogenase / enoyl-CoA hydratase / 3-hydroxybutyryl-CoA epimerase / enoyl-CoA isomerase: fadB.
(7) (S)-3-Hydroxytetradecanoyl-CoA <=> 3-Oxotetradecanoyl-CoA. (S)-3-Hydroxytetradecanoyl-CoA + NAD+ <=> 3-Oxotetradecanoyl-CoA + NADH (R04739, EC 1.1.1.35). Catalysed by 3-hydroxyacyl-CoA dehydrogenase / enoyl-CoA hydratase / 3-hydroxybutyryl-CoA epimerase / enoyl-CoA isomerase: fadB.
(8) 3-Oxotetradecanoyl-CoA <=> Lauroyl-CoA + Acetyl-CoA. Lauroyl-CoA + Acetyl-CoA <=> CoA + 3-Oxotetradecanoyl-CoA (R03858, EC 2.3.1.16). Catalysed by acetyl-CoA acyltransferase: fadA.
(9) Lauroyl-CoA => 2-trans-Dodecenoyl-CoA. Lauroyl-CoA + FAD <=> 2-trans-Dodecenoyl-CoA + FADH2 (R03857, EC 1.3.8.7, 1.3.99.-). Catalysed by acyl-CoA dehydrogenase: BV82_1204, BV82_5124; acyl-CoA dehydrogenase: BV82_4079.
(10) 2-trans-Dodecenoyl-CoA <=> (S)-3-Hydroxydodecanoyl-CoA. (S)-3-Hydroxydodecanoyl-CoA <=> 2-trans-Dodecenoyl-CoA + H2O (R04170, EC 4.2.1.17). Catalysed by enoyl-CoA hydratase: BV82_1127, BV82_5061; 3-hydroxyacyl-CoA dehydrogenase / enoyl-CoA hydratase / 3-hydroxybutyryl-CoA epimerase / enoyl-CoA isomerase: fadB.
(11) (S)-3-Hydroxydodecanoyl-CoA <=> 3-Oxododecanoyl-CoA. (S)-3-Hydroxydodecanoyl-CoA + NAD+ <=> 3-Oxododecanoyl-CoA + NADH + H+ (R04741, EC 1.1.1.35). Catalysed by 3-hydroxyacyl-CoA dehydrogenase / enoyl-CoA hydratase / 3-hydroxybutyryl-CoA epimerase / enoyl-CoA isomerase: fadB.
(12) 3-Oxododecanoyl-CoA <=> Decanoyl-CoA + Acetyl-CoA. Decanoyl-CoA + Acetyl-CoA <=> CoA + 3-Oxododecanoyl-CoA (R04742, EC 2.3.1.16). Catalysed by acetyl-CoA acyltransferase: fadA.
(13) Decanoyl-CoA => trans-Dec-2-enoyl-CoA. Decanoyl-CoA + FAD <=> trans-Dec-2-enoyl-CoA + FADH2 (R04754, EC 1.3.8.7, 1.3.99.-). Catalysed by acyl-CoA dehydrogenase: BV82_1204, BV82_5124; acyl-CoA dehydrogenase: BV82_4079.
(14) trans-Dec-2-enoyl-CoA <=> (S)-Hydroxydecanoyl-CoA. (S)-Hydroxydecanoyl-CoA <=> trans-Dec-2-enoyl-CoA + H2O (R04744, EC 4.2.1.17). Catalysed by enoyl-CoA hydratase: BV82_1127, BV82_5061; 3-hydroxyacyl-CoA dehydrogenase / enoyl-CoA hydratase / 3-hydroxybutyryl-CoA epimerase / enoyl-CoA isomerase: fadB.
(15) (S)-Hydroxydecanoyl-CoA <=> 3-Oxodecanoyl-CoA. Reaction R04743. No gene is listed for this step.
(16) 3-Oxodecanoyl-CoA <=> Octanoyl-CoA + Acetyl-CoA. Octanoyl-CoA + Acetyl-CoA <=> CoA + 3-Oxodecanoyl-CoA (R03778, EC 2.3.1.16). Catalysed by acetyl-CoA acyltransferase: fadA.
(17) Octanoyl-CoA => trans-Oct-2-enoyl-CoA. Octanoyl-CoA + FAD <=> trans-Oct-2-enoyl-CoA + FADH2 (R03777, EC 1.3.8.7, 1.3.99.-). Catalysed by acyl-CoA dehydrogenase: BV82_1204, BV82_5124; acyl-CoA dehydrogenase: BV82_4079.
(18) trans-Oct-2-enoyl-CoA <=> (S)-3-Hydroxyoctanoyl-CoA. (S)-3-Hydroxyoctanoyl-CoA <=> trans-Oct-2-enoyl-CoA + H2O (R04746, EC 4.2.1.17). Catalysed by enoyl-CoA hydratase: BV82_1127, BV82_5061; 3-hydroxyacyl-CoA dehydrogenase / enoyl-CoA hydratase / 3-hydroxybutyryl-CoA epimerase / enoyl-CoA isomerase: fadB.
(19) (S)-3-Hydroxyoctanoyl-CoA <=> 3-Oxooctanoyl-CoA. (S)-3-Hydroxyoctanoyl-CoA + NAD+ <=> 3-Oxooctanoyl-CoA + NADH + H+ (R04745, EC 1.1.1.35). Catalysed by 3-hydroxyacyl-CoA dehydrogenase / enoyl-CoA hydratase / 3-hydroxybutyryl-CoA epimerase / enoyl-CoA isomerase: fadB.
(20) 3-Oxooctanoyl-CoA <=> Hexanoyl-CoA + Acetyl-CoA. Hexanoyl-CoA + Acetyl-CoA <=> CoA + 3-Oxooctanoyl-CoA (R04747, EC 2.3.1.16). Catalysed by acetyl-CoA acyltransferase: fadA.
(21) Hexanoyl-CoA => trans-Hex-2-enoyl-CoA. Hexanoyl-CoA + FAD <=> trans-Hex-2-enoyl-CoA + FADH2 (R04751, EC 1.3.8.1, 1.3.8.7, 1.3.99.-). Catalysed by butyryl-CoA dehydrogenase: BV82_1126; acyl-CoA dehydrogenase: BV82_1204, BV82_5124; acyl-CoA dehydrogenase: BV82_4079.
(22) trans-Hex-2-enoyl-CoA <=> (S)-Hydroxyhexanoyl-CoA. (S)-Hydroxyhexanoyl-CoA <=> trans-Hex-2-enoyl-CoA + H2O (R04749, EC 4.2.1.17). Catalysed by enoyl-CoA hydratase: BV82_1127, BV82_5061; 3-hydroxyacyl-CoA dehydrogenase / enoyl-CoA hydratase / 3-hydroxybutyryl-CoA epimerase / enoyl-CoA isomerase: fadB.
(23) (S)-Hydroxyhexanoyl-CoA <=> 3-Oxohexanoyl-CoA. (S)-Hydroxyhexanoyl-CoA + NAD+ <=> 3-Oxohexanoyl-CoA + NADH + H+ (R04748, EC 1.1.1.35). Catalysed by 3-hydroxyacyl-CoA dehydrogenase / enoyl-CoA hydratase / 3-hydroxybutyryl-CoA epimerase / enoyl-CoA isomerase: fadB.
(24) 3-Oxohexanoyl-CoA <=> Butanoyl-CoA + Acetyl-CoA. Acetyl-CoA + Butanoyl-CoA <=> CoA + 3-Oxohexanoyl-CoA (R01177, EC 2.3.1.16, 2.3.1.9). Catalysed by acetyl-CoA C-acetyltransferase: BV82_1125, BV82_2012, BV82_2900, BV82_3193, BV82_4840; acetyl-CoA acyltransferase: fadA.
(25) Butanoyl-CoA <=> Crotonoyl-CoA. Butanoyl-CoA + FAD <=> FADH2 + Crotonoyl-CoA (R01175, EC 1.3.8.1, 1.3.8.7, 1.3.99.-). Catalysed by butyryl-CoA dehydrogenase: BV82_1126; acyl-CoA dehydrogenase: BV82_1204, BV82_5124; acyl-CoA dehydrogenase: BV82_4079.
(26) Crotonoyl-CoA <=> (S)-3-Hydroxybutanoyl-CoA. (S)-3-Hydroxybutanoyl-CoA <=> Crotonoyl-CoA + H2O (R03026, EC 4.2.1.17). Catalysed by enoyl-CoA hydratase: BV82_1127, BV82_5061; 3-hydroxyacyl-CoA dehydrogenase / enoyl-CoA hydratase / 3-hydroxybutyryl-CoA epimerase / enoyl-CoA isomerase: fadB.
(27) (S)-3-Hydroxybutanoyl-CoA <=> Acetoacetyl-CoA. (S)-3-Hydroxybutanoyl-CoA + NAD+ <=> Acetoacetyl-CoA + NADH + H+ (R01975, EC 1.1.1.35). Catalysed by 3-hydroxyacyl-CoA dehydrogenase / enoyl-CoA hydratase / 3-hydroxybutyryl-CoA epimerase / enoyl-CoA isomerase: fadB.
(28) Acetoacetyl-CoA <=> Acetyl-CoA. 2 Acetyl-CoA <=> CoA + Acetoacetyl-CoA (R00238, EC 2.3.1.16, 2.3.1.9). Catalysed by acetyl-CoA C-acetyltransferase: BV82_1125, BV82_2012, BV82_2900, BV82_3193, BV82_4840; acetyl-CoA acyltransferase: fadA.

## Fatty acid biosynthesis, initiation (module M00082, complete in this genome)
(1) Acetyl-CoA => Malonyl-CoA. ATP + Acetyl-CoA + HCO3- <=> ADP + Orthophosphate + Malonyl-CoA (R00742, EC 6.4.1.2). Catalysed by acetyl-CoA carboxylase, biotin carboxylase subunit: accC (BV82_2865); acetyl-CoA carboxylase carboxyl transferase subunit alpha: BV82_0546; acetyl-CoA carboxylase carboxyl transferase subunit beta: BV82_4019; acetyl-CoA carboxylase biotin carboxyl carrier protein: BV82_2866.
(2) Malonyl-CoA => Malonyl-[acyl-carrier protein]. Malonyl-CoA + Acyl-carrier protein <=> CoA + Malonyl-[acyl-carrier protein] (R01626, EC 2.3.1.39). Catalysed by [acyl-carrier-protein] S-malonyltransferase: fabD (BV82_4057).
(3) From the substrate of step 1: Acetyl-CoA => Acetyl-[acyl-carrier protein]. Reaction R01624. No gene is listed for this step.
(4) Acetyl-[acyl-carrier protein] + Malonyl-[acyl-carrier protein] => Acetoacetyl-[acp]. Reaction R04355 (fabB, BV82_2579, BV82_2576, fabF), as in step 1 of module M00083.
Alternative to steps 3-4: Acetyl-CoA + Malonyl-[acyl-carrier protein] => Acetoacetyl-[acp]. Acetyl-CoA + Malonyl-[acyl-carrier protein] <=> Acetoacetyl-[acp] + CoA + CO2 (R10707, EC 2.3.1.180). Catalysed by 3-oxoacyl-[acyl-carrier-protein] synthase III: BV82_0867.

## Further reactions
Hexadecanoic acid => Palmitoyl-CoA. ATP + Hexadecanoic acid + CoA <=> AMP + Palmitoyl-CoA + Diphosphate (R01280, EC 6.2.1.3). Catalysed by long-chain-fatty-acid---CoA ligase: fadD2 (BV82_0721), fadD1 (BV82_0722).
Hexadecanoyl-[acp] => 3-Oxostearoyl-[acp]. Hexadecanoyl-[acp] + Malonyl-[acyl-carrier protein] <=> 3-Oxostearoyl-[acp] + Acyl-carrier protein + CO2 (R07762, EC 2.3.1.179, 2.3.1.41). Catalysed by 3-oxoacyl-[acyl-carrier-protein] synthase I: fabB, BV82_2579; 3-oxoacyl-[acyl-carrier-protein] synthase II: BV82_2576, fabF.
3-Oxostearoyl-[acp] => (3R)-3-Hydroxyoctadecanoyl-[acyl-carrier protein]. 3-Oxostearoyl-[acp] + NADPH + H+ <=> (3R)-3-Hydroxyoctadecanoyl-[acyl-carrier protein] + NADP+ (R07763, EC 1.1.1.100). Catalysed by 3-oxoacyl-[acyl-carrier protein] reductase: fabG, BV82_2899, BV82_4112, BV82_4707.
(3R)-3-Hydroxyoctadecanoyl-[acyl-carrier protein] => (2E)-Octadecenoyl-[acp]. (3R)-3-Hydroxyoctadecanoyl-[acyl-carrier protein] <=> (2E)-Octadecenoyl-[acp] + H2O (R07764, EC 2.3.1.-, 4.2.1.-). Catalysed by 3-hydroxyacyl-[acyl-carrier-protein] dehydratase: fabZ.
Links Stearoyl-CoA and Oleoyl-CoA. Stearoyl-CoA + 2 Ferrocytochrome b5 + Oxygen + 2 H+ <=> Oleoyl-CoA + 2 Ferricytochrome b5 + 2 H2O (R02222, EC 1.14.19.1). Catalysed by stearoyl-CoA desaturase (Delta-9 desaturase): BV82_2450.

## Modules complete in this genome
beta-Oxidation, acyl-CoA synthesis (M00086)
Fatty acid biosynthesis, initiation (M00082)
Fatty acid biosynthesis, elongation (M00083)
beta-Oxidation (M00087)
